EhellemATCC50504 (maureencarey/paradigm): Phospholipid Biosynthesis
Organism: an organism or community that the file does not name
11 reactions and 12 genes.
The model file names no subsystems; reactions are grouped by the subsystem or pathway that their identifiers have in BiGG, VMH, KEGG or MetaCyc, so a group may be only a fragment of its pathway.

- H2O + 0.01 1 Phosphatidyl D myo inositol 3 5 bisphosphate yeast specific -> Phosphate + 0.01 Phosphatidyl 1D myo 3 inositol yeast specific in the cytosol. 1 phosphatidylinositol 3 5 bisphosphate 5 phosphatase  yeast specific, encoded by EHEL_031080-t26_1-p1 or EHEL_081400-t26_1-p1.
- 0.01 Diacylglycerol pyrophosphate yeast specific + H2O -> H+ + 0.01 Phosphatidate yeast specific + Phosphate in the cytosol. Lipid phosphate phosphatase  yeast specific, encoded by EHEL_101460-t26_1-p1.
- H2O + 0.01 Phosphatidate yeast specific -> 0.01 1 2 Diacylglycerol yeast specific + Phosphate in the cytosol. Diacylglycerol pyrophosphate phosphatase  yeast specific, encoded by EHEL_101460-t26_1-p1.
- 0.01 1 2 Diacylglycerol yeast specific + CDPcholine -> CMP + H+ + 0.01 Phosphatidylcholine yeast specific in the cytosol. Diacylglycerol cholinephosphotransferase  yeast specific, encoded by EHEL_110490-t26_1-p1.
- 0.01 1 2 Diacylglycerol yeast specific + CDPethanolamine -> CMP + H+ + 0.01 Phosphatidylethanolamine yeast specific in the cytosol. Ethanolaminephosphotransferase  yeast specific, encoded by EHEL_110490-t26_1-p1.
- CTP + H+ + 0.01 Phosphatidate yeast specific -> 0.01 CDPdiacylglycerol yeast specific + Diphosphate in the cytosol. CDP Diacylglycerol synthetase  yeast specific, encoded by EHEL_051370-t26_1-p1.
- 0.01 CDPdiacylglycerol yeast specific + Myo-Inositol -> CMP + H+ + 0.01 Phosphatidyl 1D myo inositol yeast specific in the cytosol. Phosphatidylinositol synthase  yeast specific, encoded by EHEL_010880-t26_1-p1.
- ATP + 0.01 Phosphatidyl 1D myo inositol yeast specific -> ADP + H+ + 0.01 Phosphatidyl 1D myo 3 inositol yeast specific in the cytosol. 1 phosphatidylinositol 3 kinase  yeast specific, encoded by EHEL_021060-t26_1-p1 or EHEL_100590-t26_1-p1.
- ATP + 0.01 Phosphatidyl 1D myo inositol yeast specific -> ADP + H+ + 0.01 Phosphatidyl 1D myo 4 inositol yeast specific in the cytosol. Phosphatidylinositol 4 kinase  yeast specific, encoded by EHEL_031010-t26_1-p1 or EHEL_110310-t26_1-p1.
- ATP + 0.01 Phosphatidyl 1D myo 4 inositol yeast specific -> ADP + H+ + 0.01 1 Phosphatidyl D myo inositol 4 5 bisphosphate yeast specific in the cytosol. Phosphatidylinositol 4 phosphate 5 kinase  yeast specfic, encoded by EHEL_030230-t26_1-p1.
- H2O + 0.01 1 Phosphatidyl D myo inositol 4 5 bisphosphate yeast specific -> Phosphate + 0.01 Phosphatidyl 1D myo 4 inositol yeast specific in the cytosol. 1 phosphatidylinositol 4 5 bisphosphate 5 phosphatase  yeast specific, encoded by EHEL_081400-t26_1-p1 or EHEL_101390-t26_1-p1.

Genes: EHEL_031080-t26_1-p1, EHEL_081400-t26_1-p1, EHEL_021060-t26_1-p1, EHEL_100590-t26_1-p1, EHEL_110490-t26_1-p1, EHEL_101390-t26_1-p1, EHEL_101460-t26_1-p1, EHEL_010880-t26_1-p1, EHEL_051370-t26_1-p1, EHEL_030230-t26_1-p1, EHEL_031010-t26_1-p1, EHEL_110310-t26_1-p1